1263018.0 (lanl/friendlyNets): glycine biosynthesis II
Organism: Firmicutes bacterium CAG:321
3 reactions.
The model file names no subsystems; reactions are grouped by the subsystem or pathway that their identifiers have in BiGG, VMH, KEGG or MetaCyc, so a group may be only a fragment of its pathway.

- DIHYDROLIPOYL-GCVH + NAD → PROTEIN-LIPOYLLYSINE + NADH + H+ in the cytosol. RXN-8629 (EC 1.8.1.4), no gene assigned.
- Glycine + H+ + PROTEIN-LIPOYLLYSINE → CO2 + AMINOMETHYLDIHYDROLIPOYL-GCVH in the cytosol. glycine:H-protein-lipoyllysine oxidoreductase (decarboxylating, acceptor-amino-methylating) (EC 1.4.4.2), no gene assigned.
- AMINOMETHYLDIHYDROLIPOYL-GCVH + Tetrahydrofolate → NH3 + 5-10-Methylenetetrahydrofolate + DIHYDROLIPOYL-GCVH in the cytosol. [protein]-8-S-aminomethyldihydrolipoyllysine:tetrahydrofolate aminomethyltransferase (ammonia-forming) (EC 2.1.2.10), no gene assigned.